One subsystem of AGORA2 Escherichia coli 97 0246, a genome-scale metabolic model of Escherichia coli 97 0246, version 2.01: 16 reactions and 22 genes.

1. 5aizc decarboxylase, EC 4.1.1.21
   5-amino-1-(5-phospho-D-ribosyl)imidazole-4-carboxylate + H+ => 5-amino-1-(5-phospho-D-ribosyl)imidazole + CO2  (cytosol)
   Genes: (EC970246_RS22595 and EC970246_RS22600) or EC970246_RS22600 or EC970246_RS22595

2. 5-Hydroxyisourate amidohydrolase
   5-Hydroxyisourate + H2O <=> 5-Hydroxy-2-oxo-4-ureido-2,5-dihydro-1H-imidazole-5-carboxylate + H+  (cytosol)
   Genes: WP_000126566.1 or EC970246_RS10765

3. Adenosine Deaminase, EC 3.5.4.4
   Adenosine + H2O + H+ => Inosine + Ammonium  (cytosol)
   Genes: EC970246_RS20915 or WP_000567490.1

4. Purine-Nucleoside Phosphorylase (Inosine), EC 2.4.2.1, 2.4.2.15
   Inosine + phosphate <=> Hypoxanthine + alpha-D-Ribose 1-phosphate  (cytosol)
   Genes: EC970246_RS07220 or WP_000224877.1

5. Purine-Nucleoside Phosphorylase (Deoxyinosine), EC 2.4.2.1, 2.4.2.4
   Deoxyinosine + phosphate <=> 2-Deoxy-D-ribose 1-phosphate + Hypoxanthine  (cytosol)
   Genes: EC970246_RS07220 or WP_000224877.1

6. Purine-Nucleoside Phosphorylase (Deoxyadenosine), EC 2.4.2.1
   2-deoxyadenosine + phosphate <=> 2-Deoxy-D-ribose 1-phosphate + Adenine  (cytosol)
   Genes: EC970246_RS07220 or WP_000224877.1

7. Purine-Nucleoside Phosphorylase (Deoxyguanosine), EC 2.4.2.1, 2.4.2.4
   Deoxyguanosine + phosphate <=> 2-Deoxy-D-ribose 1-phosphate + Guanine  (cytosol)
   Genes: EC970246_RS07220 or WP_000224877.1

8. Guanine Deaminase, EC 3.5.4.3
   Guanine + H2O + H+ => Ammonium + Xanthine  (cytosol)
   Genes: (WP_001364987.1 or EC970246_RS14865) or (WP_000567490.1 or EC970246_RS20915)

9. Xanthine phosphoribosyltransferase, reversible, EC 2.4.2.22, 2.4.2.8
   Diphosphate + Xanthosine 5-phosphate <=> 5-Phospho-alpha-D-ribose 1-diphosphate + Xanthine  (cytosol)
   Genes: EC970246_RS06545 or EC970246_RS05905 or WP_001291990.1

10. Xanthine:NAD+ Oxidoreductase, EC 1.17.1.4
   H2O + NAD+ + Xanthine => H+ + NADH + Urate  (cytosol)
   Genes: EC970246_RS23695 or (EC970246_RS14950 and EC970246_RS14940 and EC970246_RS14945)

11. Purine-Nucleoside Phosphorylase (Guanosine), EC 2.4.2.1, 2.4.2.15
   Guanosine + phosphate <=> Guanine + alpha-D-Ribose 1-phosphate  (cytosol)
   Genes: EC970246_RS07220 or WP_000224877.1

12. Purine nucleoside:orthophosphate ribosyltransferase
   Nebularine + phosphate <=> Purine + alpha-D-Ribose 1-phosphate  (cytosol)
   Genes: WP_000224877.1

13. adenosine hydrolase, EC 3.2.2.8
   Adenosine + H2O => Adenine + D-ribose  (cytosol)
   Genes: EC970246_RS07000 or EC970246_RS18880

14. 5-Nucleotidase (IMP), EC 3.1.3.5, 3.1.3.99
   H2O + IMP => Inosine + phosphate  (cytosol)
   Genes: EC970246_RS22765

15. ureidoglycolate dehydrogenase, EC 1.1.1.154
   NAD+ + (-)-Ureidoglycolate => H+ + NADH + Oxalureate  (cytosol)
   Genes: (EC970246_RS22625 or WP_000703927.1) or (WP_000703927.1 or EC970246_RS22625)

16. (S)-urdglyc[c]:nad[c]P+ oxidoreductase, EC 1.1.1.154
   NADP+ + (-)-Ureidoglycolate <=> H+ + NADPH + Oxalureate  (cytosol)
   Genes: (EC970246_RS22625 or WP_000703927.1) or (WP_000703927.1 or EC970246_RS22625)

Genes: EC970246_RS22595, EC970246_RS22600, WP_000126566.1, EC970246_RS10765, EC970246_RS20915, WP_000567490.1, EC970246_RS07000, EC970246_RS18880, WP_001364987.1, EC970246_RS14865, EC970246_RS22765, WP_000224877.1, EC970246_RS07220, EC970246_RS22625, WP_000703927.1, EC970246_RS06545, EC970246_RS05905, WP_001291990.1, EC970246_RS23695, EC970246_RS14950, EC970246_RS14940, EC970246_RS14945

Subsystem: Purine catabolism